AGORA2 Bacillus subtilis subsp subtilis str BAB 1: Glycolysis/gluconeogenesis
Organism: Bacillus subtilis subsp subtilis str BAB 1
34 reactions and 40 genes.

1. 6-phospho-beta-glucosidase, EC 3.2.1.86
   H2O + Salicin 6-phosphate => 2-(Hydroxymethyl)phenol + D-Glucose 6-phosphate  (cytosol)
   Genes: I653_RS18700 or I653_RS19455 or I653_RS01875 or I653_RS19005

2. alpha-D-Glucose 6-phosphate ketol-isomerase, EC 5.3.1.9
   D-Glucose 6-phosphate <=> beta-D-glucose 6-phosphate  (cytosol)
   Genes: I653_RS14965

3. beta-D-Glucose 6-phosphate ketol-isomerase, EC 5.3.1.9
   beta-D-glucose 6-phosphate <=> D-Fructose 6-phosphate  (cytosol)
   Genes: I653_RS14965

4. Phosphofructokinase, EC 2.7.1.11
   ATP + D-Fructose 6-phosphate => ADP + D-Fructose 1,6-bisphosphate + H+  (cytosol)
   Genes: I653_RS13740

5. Fructose-Bisphosphate Aldolase, EC 4.1.2.13
   D-Fructose 1,6-bisphosphate <=> Dihydroxyacetone phosphate + Glyceraldehyde 3-phosphate  (cytosol)
   Genes: I653_RS17950

6. Triose-Phosphate Isomerase, EC 5.3.1.1
   Dihydroxyacetone phosphate <=> Glyceraldehyde 3-phosphate  (cytosol)
   Genes: I653_RS19265 or I653_RS16300

7. Glyceraldehyde-3-Phosphate Dehydrogenase, EC 1.2.1.12, 1.2.1.59
   Glyceraldehyde 3-phosphate + NAD+ + phosphate <=> 3-Phospho-D-glyceroyl phosphate + H+ + NADH  (cytosol)
   Genes: I653_RS16310

8. Acylphosphatase, EC 3.6.1.7
   3-Phospho-D-glyceroyl phosphate + H2O => 3-Phospho-D-glycerate + H+ + phosphate  (cytosol)
   Genes: I653_RS03985

9. Phosphoglycerate Kinase, EC 2.7.2.3
   3-Phospho-D-glycerate + ATP <=> 3-Phospho-D-glyceroyl phosphate + ADP  (cytosol)
   Genes: I653_RS16305

10. D-Glyceraldehyde-3-phosphate:NADP+ oxidoreductase(phosphorylating), EC 1.2.1.13, 1.2.1.59
   Glyceraldehyde 3-phosphate + NADP+ + phosphate <=> 3-Phospho-D-glyceroyl phosphate + H+ + NADPH  (cytosol)
   Genes: I653_RS13655

11. Phosphoglycerate Mutase, EC 5.4.2.1, 5.4.2.11, 5.4.2.12
   D-Glycerate 2-phosphate <=> 3-Phospho-D-glycerate  (cytosol)
   Genes: I653_RS06880 or I653_RS16295

12. Fructose-Bisphosphatase, EC 3.1.3.11
   D-Fructose 1,6-bisphosphate + H2O => D-Fructose 6-phosphate + phosphate  (cytosol)
   Genes: I653_RS17930 or I653_RS19485

13. Glucose-6-Phosphate Isomerase, EC 5.3.1.9
   D-Glucose 6-phosphate <=> D-Fructose 6-phosphate  (cytosol)
   Genes: I653_RS14965

14. phosphoglucomutase, EC 5.4.2.2
   beta D-Glucose 1-phosphate <=> beta-D-glucose 6-phosphate  (cytosol)
   Genes: I653_RS16640

15. Phosphoglucomutase, EC 5.4.2.2, 5.4.2.5, 5.4.2.8
   D-Glucose 1-phosphate <=> D-Glucose 6-phosphate  (cytosol)
   Genes: I653_RS04900

16. Salicin 6 phosphate glucohydrolase, EC 3.2.1.86
   H2O + Salicin 6-phosphate => 2-(Hydroxymethyl)phenol + beta-D-glucose 6-phosphate  (cytosol)
   Genes: I653_RS18700 or I653_RS19455 or I653_RS01875 or I653_RS19005

17. Arbutin 6-phosphate glucohydrolase, EC 3.2.1.86
   Arbutin 6-phosphate + H2O => D-Glucose 6-phosphate + Hydroquinone  (cytosol)
   Genes: I653_RS19005 or I653_RS01875 or I653_RS18700 or I653_RS19455

18. Arbutin 6-phosphate glucohydrolase, EC 3.2.1.86
   Arbutin 6-phosphate + H2O => beta-D-glucose 6-phosphate + Hydroquinone  (cytosol)
   Genes: I653_RS18700 or I653_RS19455 or I653_RS01875 or I653_RS19005

19. alcohol dehydrogenase (ethanol), EC 1.1.1.1, 1.1.1.71
   Ethanol + NAD+ <=> Acetaldehyde + H+ + NADH  (cytosol)
   Genes: I653_RS12615 or I653_RS12640 or I653_RS09590

20. Aldehyde Dehydrogenase (Acetaldehyde, NAD), EC 1.2.1.3, 1.2.1.5
   Acetaldehyde + H2O + NAD+ => Acetate + 2 H+ + NADH  (cytosol)
   Genes: I653_RS18830 or I653_RS09995 or I653_RS03855 or I653_RS19350 or I653_RS18395

21. Acetyl Coenzyme A Synthetase, EC 6.2.1.1
   Acetate + ATP + CoA => Acetyl-CoA + AMP + Diphosphate  (cytosol)
   Genes: I653_RS13990

22. pyruvate dehydrogenase (dihydrolipoamide) reversible, EC 2.3.1.12
   S-Acetyldihydrolipoamide + CoA <=> Acetyl-CoA + dihydrolipoamide  (cytosol)
   Genes: I653_RS07580 or I653_RS04185

23. pyruvate dehydrogenase (dihydrolipoamide dehydrogenase), EC 1.8.1.4
   dihydrolipoamide + NAD+ => H+ + lipoamide + NADH  (cytosol)
   Genes: I653_RS07585 or I653_RS04190

24. aldehyde dehydrogenase D glyceraldehyde NAD
   D-Glyceraldehyde + H2O + NAD+ => D-glycerate + 2 H+ + NADH  (cytosol)
   Genes: I653_RS19350 or I653_RS03855 or I653_RS18395 or I653_RS18830 or I653_RS09995

25. 6-phospho-beta-glucosidase, EC 3.2.1.86
   6-Phospho-beta-D-glucosyl-(1,4)-D-glucose + H2O => D-Glucose 6-phosphate + D-glucose  (cytosol)
   Genes: I653_RS19005 or I653_RS19455 or I653_RS18700 or I653_RS01875

26. Hexokinase (D-Glucose:ATP), EC 2.7.1.1, 2.7.1.2
   ATP + D-glucose => ADP + D-Glucose 6-phosphate + H+  (cytosol)
   Genes: I653_RS11845

27. Enolase, EC 4.2.1.11
   D-Glycerate 2-phosphate <=> H2O + Phosphoenolpyruvate  (cytosol)
   Genes: I653_RS16290

28. Pyruvate Kinase, EC 2.7.1.40
   ADP + H+ + Phosphoenolpyruvate => ATP + Pyruvate  (cytosol)
   Genes: I653_RS13735

29. L-Lactate Dehydrogenase, EC 1.1.1.27
   L-lactate + NAD+ <=> H+ + NADH + Pyruvate  (cytosol)
   Genes: I653_RS01695

30. phosphoenolpyruvate synthase, EC 2.7.9.2
   ATP + H2O + Pyruvate => AMP + 2 H+ + Phosphoenolpyruvate + phosphate  (cytosol)
   Genes: I653_RS09800

31. fructose-1-phosphate kinase, EC 2.7.1.56
   ATP + D-Fructose 1-phosphate => ADP + D-Fructose 1,6-bisphosphate + H+  (cytosol)
   Genes: I653_RS07475 and unknown gene

32. glucose-1-phosphate adenylyltransferase, EC 2.7.7.27
   ATP + D-Glucose 1-phosphate + H+ => ADP alpha-D-glucoside(2-) + Diphosphate  (cytosol)
   Genes: I653_RS14615 and I653_RS14610

33. ATPD-glucose 6-phosphotransferase, EC 2.7.1.1
   ATP + beta D-glucose => ADP + beta-D-glucose 6-phosphate + H+  (cytosol)
   Genes: I653_RS11845

34. Phosphofructokinase, EC 2.7.1.11
   ATP + D-Tagatose 6-phosphate => ADP + H+ + D-Tagatose 1,6-biphosphate  (cytosol)
   Genes: (I653_RS07475 and unknown gene) or I653_RS13740

Genes: I653_RS18700, I653_RS19455, I653_RS01875, I653_RS19005, I653_RS13990, I653_RS03985, I653_RS12615, I653_RS12640, I653_RS09590, I653_RS18830, I653_RS09995, I653_RS03855, I653_RS19350, I653_RS18395, I653_RS16290, I653_RS17950, I653_RS17930, I653_RS19485, I653_RS07475, I653_RS14965, I653_RS16310, I653_RS13655, I653_RS14615, I653_RS14610, I653_RS11845, I653_RS01695, I653_RS07580, I653_RS04185, I653_RS07585, I653_RS04190, I653_RS13740, I653_RS16305, I653_RS06880, I653_RS16295, I653_RS04900, I653_RS16640, I653_RS09800, I653_RS13735, I653_RS19265, I653_RS16300